AGORA2 Streptococcus mutans ST6: Plant polysaccharide degradation
Organism: Streptococcus mutans ST6
8 reactions and 2 genes.

1. UDP-apiose:apigenin 7-O-beta-D-glucoside 2-O-beta-D-apiofuranosyltransferase (ABGAFT)
   Apigenin 7-O-beta-D-glucoside + UDP-apiose ⇌ Apigenin 7-O-[beta-D-apiosyl-(1->2)-beta-D-glucoside] + H+ + UDP  (cytosol)
   Genes: SMU85_RS04815

2. Inulin degradation by beta-2->1-fructanase (INULINASE)
   29 H2O + Chicory inulin → 29 D-Fructose + D-glucose  (cytosol)

3. Beta-2-1 fructan degradation, extracellular (KESTOASEe), EC 3.2.1.65
   2 H2O + Kestose (2 fru, 1 glc inulin-type fructo-oligosaccharide) → 2 D-Fructose + D-glucose  (extracellular space)

4. Beta-2-1 fructan degradation, extracellular (KESTOPTASEe), EC 3.2.1.65
   4 H2O + Kestopentaose (4 fru, 1 glc inulin-type fructo-oligosaccharide) → 4 D-Fructose + D-glucose  (extracellular space)

5. Beta-2-1 fructan degradation, extracellular (KESTOTTRASEe), EC 3.2.1.65
   3 H2O + Kestotetraose (3 fru, 1 glc inulin-type fructo-oligosaccharide) → 3 D-Fructose + D-glucose  (extracellular space)

6. raffinose hydrolyzing enzyme (RAFH), EC 3.2.1.26
   H2O + Raffinose → D-Fructose + Melibiose  (cytosol)
   Genes: SMU85_RS06685
   MetaNetX MNXR84097

7. a-galactosidase (melibiose) (GALS3), EC 3.2.1.22
   H2O + Melibiose → D-Galactose + D-glucose  (cytosol)
   MetaNetX MNXR93706

8. sucrose hydrolyzing enzyme (SUCR), EC 3.2.1.26
   H2O + Sucrose → D-Fructose + D-glucose  (cytosol)
   MetaNetX MNXR93687

Genes: SMU85_RS04815, SMU85_RS06685